# Valine, leucine and isoleucine biosynthesis - Campylobacter coli RM4661
KEGG pathway ccy00290
Organism: Campylobacter coli RM4661 (Prokaryotes > Bacteria > Campylobacterota > Campylobacter)
Projected from a reference pathway through KEGG orthologs, so not all of it need apply to this organism.
Class: Metabolism > Amino acid metabolism

[Valine/isoleucine biosynthesis, pyruvate => valine / 2-oxobutanoate => isoleucine (module M00019, complete in this genome)]
1. Pyruvate => (S)-2-Acetolactate. (S)-2-Acetolactate + CO2 <=> 2 Pyruvate (R00226, EC 2.2.1.6). Catalysed by acetolactate synthase I/II/III large subunit: YSS_06940; acetolactate synthase I/III small subunit: YSS_06935.
2. (S)-2-Acetolactate <=> 3-Hydroxy-3-methyl-2-oxobutanoic acid (R05071, EC 1.1.1.86). Catalysed by ketol-acid reductoisomerase: YSS_02895.
3. 3-Hydroxy-3-methyl-2-oxobutanoic acid <=> (R)-2,3-Dihydroxy-3-methylbutanoate. (R)-2,3-Dihydroxy-3-methylbutanoate + NADP+ <=> 3-Hydroxy-3-methyl-2-oxobutanoic acid + NADPH + H+ (R04440, EC 1.1.1.86). Catalysed by ketol-acid reductoisomerase: YSS_02895.
- Alternative to steps 2-3: (S)-2-Acetolactate => (R)-2,3-Dihydroxy-3-methylbutanoate. (R)-2,3-Dihydroxy-3-methylbutanoate + NADP+ <=> (S)-2-Acetolactate + NADPH + H+ (R04439, EC 1.1.1.86). Catalysed by ketol-acid reductoisomerase: YSS_02895.
4. (R)-2,3-Dihydroxy-3-methylbutanoate => 3-Methyl-2-oxobutanoic acid. (R)-2,3-Dihydroxy-3-methylbutanoate <=> 3-Methyl-2-oxobutanoic acid + H2O (R04441, EC 4.2.1.9). Catalysed by dihydroxy-acid dehydratase: YSS_00085.
5. 3-Methyl-2-oxobutanoic acid => L-Valine. L-Valine + 2-Oxoglutarate <=> 3-Methyl-2-oxobutanoic acid + L-Glutamate (R01214, EC 2.6.1.42). Catalysed by branched-chain amino acid aminotransferase: YSS_01065.
6. New starting compound: 2-Oxobutanoate => (S)-2-Aceto-2-hydroxybutanoate. Pyruvate + 2-Oxobutanoate <=> (S)-2-Aceto-2-hydroxybutanoate + CO2 (R08648, EC 2.2.1.6). Catalysed by acetolactate synthase I/II/III large subunit: YSS_06940; acetolactate synthase I/III small subunit: YSS_06935.
7. (S)-2-Aceto-2-hydroxybutanoate <=> (R)-3-Hydroxy-3-methyl-2-oxopentanoate (R05069, EC 1.1.1.86). Catalysed by ketol-acid reductoisomerase: YSS_02895.
8. (R)-3-Hydroxy-3-methyl-2-oxopentanoate <=> (R)-2,3-Dihydroxy-3-methylpentanoate. (R)-2,3-Dihydroxy-3-methylpentanoate + NADP+ <=> (R)-3-Hydroxy-3-methyl-2-oxopentanoate + NADPH + H+ (R05068, EC 1.1.1.86). Catalysed by ketol-acid reductoisomerase: YSS_02895.
9. (R)-2,3-Dihydroxy-3-methylpentanoate => (S)-3-Methyl-2-oxopentanoic acid. (R)-2,3-Dihydroxy-3-methylpentanoate <=> (S)-3-Methyl-2-oxopentanoic acid + H2O (R05070, EC 4.2.1.9). Catalysed by dihydroxy-acid dehydratase: YSS_00085.
10. (S)-3-Methyl-2-oxopentanoic acid => L-Isoleucine. L-Isoleucine + 2-Oxoglutarate <=> (S)-3-Methyl-2-oxopentanoic acid + L-Glutamate (R02199, EC 2.6.1.42). Catalysed by branched-chain amino acid aminotransferase: YSS_01065.

[Leucine biosynthesis, 2-oxoisovalerate => 2-oxoisocaproate (module M00432, complete in this genome)]
1. 3-Methyl-2-oxobutanoic acid + Acetyl-CoA => alpha-Isopropylmalate. alpha-Isopropylmalate + CoA <=> Acetyl-CoA + 3-Methyl-2-oxobutanoic acid + H2O (R01213, EC 2.3.3.13). Catalysed by 2-isopropylmalate synthase: YSS_02520, YSS_09765.
2. alpha-Isopropylmalate <=> (2R,3S)-3-Isopropylmalate. alpha-Isopropylmalate <=> 2-Isopropylmaleate + H2O (R03968, EC 4.2.1.33). Catalysed by 3-isopropylmalate/(R)-2-methylmalate dehydratase large subunit: YSS_09755; 3-isopropylmalate/(R)-2-methylmalate dehydratase small subunit: leuD (YSS_09750). Then: (2R,3S)-3-Isopropylmalate <=> 2-Isopropylmaleate + H2O (R04001, EC 4.2.1.33). Catalysed by 3-isopropylmalate/(R)-2-methylmalate dehydratase large subunit: YSS_09755; 3-isopropylmalate/(R)-2-methylmalate dehydratase small subunit: leuD.
3. (2R,3S)-3-Isopropylmalate => 4-Methyl-2-oxopentanoate. (2R,3S)-3-Isopropylmalate + NAD+ <=> (2S)-2-Isopropyl-3-oxosuccinate + NADH + H+ (R04426, EC 1.1.1.85). Catalysed by 3-isopropylmalate dehydrogenase: YSS_09760. Then: 4-Methyl-2-oxopentanoate + CO2 <=> (2S)-2-Isopropyl-3-oxosuccinate (R01652). Non-enzymatic.

[Isoleucine biosynthesis, pyruvate => 2-oxobutanoate (module M00535, partly present)]
1. Pyruvate => (R)-2-Methylmalate. Reaction R07399. No gene is listed for this step.
2. (R)-2-Methylmalate => 2-Methylmaleate. (R)-2-Methylmalate <=> 2-Methylmaleate + H2O (R03896, EC 4.2.1.35). Catalysed by 3-isopropylmalate/(R)-2-methylmalate dehydratase large subunit: YSS_09755; 3-isopropylmalate/(R)-2-methylmalate dehydratase small subunit: leuD.
3. 2-Methylmaleate => D-erythro-3-Methylmalate. 2-Methylmaleate + H2O <=> D-erythro-3-Methylmalate (R03898, EC 4.2.1.35). Catalysed by 3-isopropylmalate/(R)-2-methylmalate dehydratase large subunit: YSS_09755; 3-isopropylmalate/(R)-2-methylmalate dehydratase small subunit: leuD.
4. D-erythro-3-Methylmalate => 2-Oxobutanoate. 2-Oxobutanoate + CO2 + NADH + H+ <=> D-erythro-3-Methylmalate + NAD+ (R00994, EC 1.1.1.85). Catalysed by 3-isopropylmalate dehydrogenase: YSS_09760.

[Further reactions]
- L-Threonine => 2-Oxobutanoate. L-Threonine <=> 2-Oxobutanoate + Ammonia (R00996, EC 4.3.1.19). Catalysed by threonine dehydratase: YSS_04140.
- L-Leucine <=> 4-Methyl-2-oxopentanoate. L-Leucine + 2-Oxoglutarate <=> 4-Methyl-2-oxopentanoate + L-Glutamate (R01090, EC 2.6.1.42). Catalysed by branched-chain amino acid aminotransferase: YSS_01065.

[Modules complete in this genome]
- Valine/isoleucine biosynthesis, pyruvate => valine / 2-oxobutanoate => isoleucine (M00019)
- Isoleucine biosynthesis, threonine => 2-oxobutanoate => isoleucine (M00570)
- Leucine biosynthesis, 2-oxoisovalerate => 2-oxoisocaproate (M00432)
